One subsystem of Path2Models BMID000000141517, a genome-scale metabolic model of Francisella tularensis subsp. novicida (strain U112): 8 reactions and 9 genes.
The model assigns no subsystems; reactions are grouped by the KEGG pathway of their KEGG reaction, so a group may be only a fragment of its pathway. Arrows are two-way because the pipeline did not curate directions.

reaction | equation | compartment | EC | gene rule | PMID
R07765 | H(+) + NADH(2-) + (2E)-Octadecenoyl-[acp] <=> Octadecanoyl-[acyl-carrier protein] + NAD(+) | intracellular | 1.3.1.93 | FTN_1228 | -
Acyl-[acyl-carrier-protein],hydrogen-donor:oxygen oxidoreductase | Oleoyl-[acyl-carrier protein] + 2 H2O + an oxidized electron acceptor <=> Octadecanoyl-[acyl-carrier protein] + AH2 + dioxygen | intracellular | 1.14.19.2 | FTN_1460 or FTN_1564 | -
steroyl-CoA,hydrogen-donor:oxygen oxidoreductase | 2 H(+) + 2 ferrocytochrome b5 + stearoyl-CoA(4-) + dioxygen <=> 2 ferricytochrome b5 + 2 H2O + oleoyl-CoA(4-) | intracellular | 1.14.19.1 | FTN_1460 or FTN_1564 or MetaCyc_GC4M_1563_MONOMER | -
R07764 | H2O + (2E)-Octadecenoyl-[acp] <=> 3-Hydroxyoctadecanoyl-[acp] | intracellular | 4.2.1.134 | FTN_1479 | -
R07763 | H(+) + 3-Oxostearoyl-[acp] + NADPH <=> 3-Hydroxyoctadecanoyl-[acp] + NADP(+) | intracellular | 1.1.1.100 | FTN_1339 | -
R07759 | H(+) + 3-oxooctadecanoyl-CoA(4-) + NADPH <=> 3-hydroxyoctadecanoyl-CoA(4-) + NADP(+) | intracellular | 1.1.1.-, 1.1.1.211, 1.1.1.330 | FTN_1339 | -
R07762 | CO(2) + 3-Oxostearoyl-[acp] + holo-[acyl-carrier protein] <=> carboxyacetyl-[acyl-carrier protein] + palmitoyl-[acyl-carrier protein] | intracellular | 2.3.1.179, 2.3.1.199, 2.3.1.41 | FTN_1341 | -
Palmitoyl-CoA hydrolase | H2O + palmitoyl-CoA <=> H(+) + palmitate + CoA | intracellular | 3.1.2.2, 3.1.2.22 | FTN_1273 or FTN_1436 | -

Subsystem: Biosynthesis of unsaturated fatty acids